output_orthofinder_from_CFT073 (PaulineGHG/aucomana): glycerol degradation to butanol
Organism: an organism or community that the file does not name
6 reactions and 10 genes.

reaction | equation | compartment | EC | gene rule | PMID
Enolase | 2-phospho-D-glycerate ⇌ H2O + phosphoenolpyruvate | cytosol | - | LF82_0562 | -
Pyruvate kinase I | H+ + phosphoenolpyruvate + ADP → pyruvate + ATP | cytosol | - | (LF82_1790) or (LF82_1789) | -
Probable phosphoglycerate mutase 2 | 2-phospho-D-glycerate ⇌ 3-phospho-D-glycerate | cytosol | - | (LF82_0917) or (LF82_3719) or (LF82_0916) | -
Phosphoglycerate kinase | 3-phospho-D-glycerate + ATP ⇌ 3-phospho-D-glyceroyl phosphate + ADP | cytosol | - | LF82_1630 | -
Glyceraldehyde 3-phosphate dehydrogenase A | D-glyceraldehyde 3-phosphate + phosphate + NAD+ ⇌ H+ + 3-phospho-D-glyceroyl phosphate + NADH | cytosol | - | (LF82_0802) or (LF82_0801) | -
Triosephosphate isomerase | D-glyceraldehyde 3-phosphate ⇌ glycerone phosphate | cytosol | - | LF82_2292 | -